One subsystem of Lactobacillus brevis strain A (Tjmoutinho/Lactobacillus), a genome-scale metabolic model of Levilactobacillus brevis: 3 reactions and 4 genes.
The model file names no subsystems; reactions are grouped by the subsystem or pathway that their identifiers have in BiGG, VMH, KEGG or MetaCyc, so a group may be only a fragment of its pathway.

- H2O + N-Acetyl-beta-alanine <=> Acetate + beta-Alanine in the cytosol. N-Acetyl-beta-alanine amidohydrolase (EC 3.5.1.21), encoded by 1580_._130_._peg_._1052.
- NADH + 2 H+ + beta-Alanine <=> H2O + NAD + 3-Aminopropanal in the cytosol. 3-aminopropanal:NAD+ oxidoreductase (EC 1.2.1.-, 1.2.1.19, 1.2.1.3), encoded by 1580_._130_._peg_._2658.
- L-Aspartate + H+ => CO2 + beta-Alanine in the cytosol. L-aspartate 1-carboxy-lyase (beta-alanine-forming) (EC 4.1.1.11, 4.1.1.15), encoded by 1580_._130_._peg_._149 or 1580_._130_._peg_._2375.

Subsystem: beta-Alanine metabolism